One subsystem of Lactobacillus iners LactinV 03V1-b (Tjmoutinho/Lactobacillus), a genome-scale metabolic model of Lactobacillus iners: 3 reactions and 2 genes.
The model file names no subsystems; reactions are grouped by the subsystem or pathway that their identifiers have in BiGG, VMH, KEGG or MetaCyc, so a group may be only a fragment of its pathway.

- ATP + Riboflavin ⇌ ADP + FMN + H+ in the cytosol. ATP:riboflavin 5'-phosphotransferase (EC 2.7.1.26), encoded by 879298_._3_._peg_._1316 and 879298_._3_._peg_._1316.
- ATP + FMN → PPi + FAD in the cytosol. ATP:FMN adenylyltransferase (EC 2.7.7.2), encoded by 879298_._3_._peg_._1316 and 879298_._3_._peg_._1316.
- H2O + H+ + 2,5-Diamino-6-(5'-phosphoribosylamino)-4-pyrimidineone → NH3 + 5-Amino-6--5-phosphoribosylaminouracil in the cytosol. 2,5-Diamino-6-hydroxy-4-(5-phosphoribosylamino)-pyrimidine 2-aminohydrolase (EC 3.5.4.26), encoded by 879298_._3_._peg_._632.

Subsystem: Riboflavin metabolism